Cardiolipin Biosynthesis CL(12:0/a-13:0/i-15:0/18:0) (SMP0266360)

Organism: Mus musculus
Category: Metabolite Pathway / Metabolic

Description:
Cardiolipin (CL) is an important component of the inner mitochondrial membrane where it constitutes about 20% of the total lipid composition. It is essential for the optimal function of numerous enzymes that are involved in mitochondrial energy metabolism (Wikipedia). Cardiolipin biosynthesis occurs mainly in the mitochondria, but there also exists an alternative synthesis route for CDP-diacylglycerol that takes place in the endoplasmic reticulum. This second route may supplement this pathway. All membrane-localized enzymes are coloured dark green in the image. First, dihydroxyacetone phosphate (or glycerone phosphate) from glycolysis is used by the cytosolic enzyme glycerol-3-phosphate dehydrogenase [NAD(+)] to synthesize sn-glycerol 3-phosphate. Second, the mitochondrial outer membrane enzyme glycerol-3-phosphate acyltransferase esterifies an acyl-group to the sn-1 position of sn-glycerol 3-phosphate to form 1-acyl-sn-glycerol 3-phosphate (lysophosphatidic acid or LPA). Third, the enzyme 1-acyl-sn-glycerol-3-phosphate acyltransferase converts LPA into phosphatidic acid (PA or 1,2-diacyl-sn-glycerol 3-phosphate) by esterifying an acyl-group to the sn-2 position of the glycerol backbone. PA is then transferred to the inner mitochondrial membrane to continue cardiolipin synthesis. Fourth, magnesium-dependent phosphatidate cytidylyltransferase catalyzes the conversion of PA into CDP-diacylglycerol. Fifth, CDP-diacylglycerol--glycerol-3-phosphate 3-phosphatidyltransferase synthesizes phosphatidylglycerophosphate (PGP). Sixth, phosphatidylglycerophosphatase and protein-tyrosine phosphatase dephosphorylates PGP to form phosphatidylglycerol (PG). Last, cardiolipin synthase catalyzes the synthesis of cardiolipin by transferring a phosphatidyl group from a second CDP-diacylglycerol to PG. It requires a divalent metal cation cofactor.

References:
PMID 3027100, PMID 3755721, PMID 3015943, PMID 1721057, PMID 16682971, PMID 16141072